Path2Models BMID000000141341: Nitrotoluene degradation
Organism: Bordetella parapertussis (strain 12822 / ATCC BAA-587 / NCTC 13253)
8 reactions and 7 genes.
The model assigns no subsystems; reactions are grouped by the KEGG pathway of their KEGG reaction, so a group may be only a fragment of its pathway. Arrows are two-way because the pipeline did not curate directions.

- 2,4-Diamino-6-nitrotoluene ⇌ 2,4-Diamino-6-hydroxylaminotoluene in the intracellular. R08034 (EC 1.12.7.2, 1.12.99.6, 1.2.7.1, 1.2.7.4, 1.2.99.2, 2.1.1.245), encoded by BPP0278 or BPP0279 or BPP0388 or BPP0389.
- H(+) + 2,4-dihydroxy-5-methyl-6-oxohexa-2,4-dienoate ⇌ dioxygen + 2,4,5-trihydroxytoluene in the intracellular. R09237 (EC 1.13.11.-), no gene assigned.
- 2 H(+) + NADH(2-) + 2-Hydroxy-5-methylquinone ⇌ H(+) + 2,4,5-trihydroxytoluene + NAD(+) in the intracellular. R09236 (EC 1.1.1.-), no gene assigned.
- H2O + 2-hydroxylamino-4,6-dinitrotoluene + 2 NAD(+) ⇌ 2 H(+) + 2 NADH(2-) + 2,4,6-trinitrotoluene in the intracellular. R08042 (EC 1.-.-.-), encoded by BPP2314.
- 2 H(+) + 2 NADH(2-) + 2,4,6-trinitrotoluene ⇌ 4-hydroxylamino-2,6-dinitrotoluene + H2O + 2 NAD(+) in the intracellular. R08017 (EC 1.-.-.-), encoded by BPP2314.
- 2 H(+) + 2,4,6-trinitrotoluene + 2 NADPH ⇌ 4-hydroxylamino-2,6-dinitrotoluene + H2O + 2 NADP(+) in the intracellular. R08014 (EC 1.-.-.-, 1.7.1.-), encoded by BPP2314.
- H(+) + dioxygen + NADPH + 4-methyl-5-nitrocatechol ⇌ H(+) + nitrite + H2O + NADP(+) + 2-Hydroxy-5-methylquinone in the intracellular. R09234 (EC 1.13.12.-), encoded by MetaCyc_BPP0811_MONOMER.
- nitrite + 4-methyl-5-nitrocatechol + NAD(+) ⇌ NADH(2-) + dioxygen + 2,4-dinitrotoluene in the intracellular. R09233 (EC 1.14.12.-), encoded by MetaCyc_BPP1900_MONOMER.

Genes: BPP0278, BPP0279, BPP0388, BPP0389, BPP2314, MetaCyc_BPP1900_MONOMER, MetaCyc_BPP0811_MONOMER